# Cardiolipin Biosynthesis CL(22:6(4Z,7Z,10Z,13Z,16Z,19Z)/16:0/20:3(11Z,14Z,17Z)/18:4(6Z,9Z,12Z,15Z)) (SMP0234303)

Organism: Homo sapiens
Category: Metabolite Pathway / Metabolic

## Description
Cardiolipin (CL) is an important component of the inner mitochondrial membrane where it constitutes about 20% of the total lipid composition. It is essential for the optimal function of numerous enzymes that are involved in mitochondrial energy metabolism (Wikipedia). Cardiolipin biosynthesis occurs mainly in the mitochondria, but there also exists an alternative synthesis route for CDP-diacylglycerol that takes place in the endoplasmic reticulum. This second route may supplement this pathway. All membrane-localized enzymes are coloured dark green in the image. First, dihydroxyacetone phosphate (or glycerone phosphate) from glycolysis is used by the cytosolic enzyme glycerol-3-phosphate dehydrogenase [NAD(+)] to synthesize sn-glycerol 3-phosphate. Second, the mitochondrial outer membrane enzyme glycerol-3-phosphate acyltransferase esterifies an acyl-group to the sn-1 position of sn-glycerol 3-phosphate to form 1-acyl-sn-glycerol 3-phosphate (lysophosphatidic acid or LPA). Third, the enzyme 1-acyl-sn-glycerol-3-phosphate acyltransferase converts LPA into phosphatidic acid (PA or 1,2-diacyl-sn-glycerol 3-phosphate) by esterifying an acyl-group to the sn-2 position of the glycerol backbone. PA is then transferred to the inner mitochondrial membrane to continue cardiolipin synthesis. Fourth, magnesium-dependent phosphatidate cytidylyltransferase catalyzes the conversion of PA into CDP-diacylglycerol. Fifth, CDP-diacylglycerol--glycerol-3-phosphate 3-phosphatidyltransferase synthesizes phosphatidylglycerophosphate (PGP). Sixth, phosphatidylglycerophosphatase and protein-tyrosine phosphatase dephosphorylates PGP to form phosphatidylglycerol (PG). Last, cardiolipin synthase catalyzes the synthesis of cardiolipin by transferring a phosphatidyl group from a second CDP-diacylglycerol to PG. It requires a divalent metal cation cofactor.

## Reactions among these elements
1. Cytidine triphosphate + PA(22:6(4Z,7Z,10Z,13Z,16Z,19Z)/16:0) => Pyrophosphate + CDP-DG(22:6(4Z,7Z,10Z,13Z,16Z,19Z)/16:0); catalyst: Phosphatidate cytidylyltransferase 2 (CDS2)
2. Dihydroxyacetone phosphate + NADH => Glycerol 3-phosphate + NAD; catalyst: Glycerol-3-phosphate dehydrogenase [NAD(+)], cytoplasmic (GPD1)
3. CDP-DG(22:6(4Z,7Z,10Z,13Z,16Z,19Z)/16:0) + Glycerol 3-phosphate => PGP(22:6(4Z,7Z,10Z,13Z,16Z,19Z)/16:0) + Cytidine monophosphate; catalyst: CDP-diacylglycerol--glycerol-3-phosphate 3-phosphatidyltransferase, mitochondrial (PGS1)
4. Docosahexaenoyl-CoA + Glycerol 3-phosphate => Coenzyme A + LysoPA(22:6(4Z,7Z,10Z,13Z,16Z,19Z)/0:0); catalyst: Glycerol-3-phosphate acyltransferase (GPAM)

## Proteins
Glycerol-3-phosphate dehydrogenase [NAD(+)], cytoplasmic (GPD1, P21695); 1-Acyl-sn-glycerol-3-phosphate acyltransferase epsilon (AGPAT5, Q9NUQ2); Phosphatidate cytidylyltransferase 2 (CDS2, O95674); CDP-diacylglycerol--glycerol-3-phosphate 3-phosphatidyltransferase, mitochondrial (PGS1, Q32NB8); Phosphatidylglycerophosphatase and protein-tyrosine phosphatase 1 (PTPMT1, Q8WUK0); Cardiolipin synthase (CRLS1, Q9UJA2); Glycerol-3-phosphate acyltransferase

## Genes in the diagram
GPAM

## Metabolites
CDP-DG(22:6(4Z,7Z,10Z,13Z,16Z,19Z)/16:0); Coenzyme A; Cytidine monophosphate; Cytidine triphosphate; Dihydroxyacetone phosphate; Docosahexaenoyl-CoA; Glycerol 3-phosphate; Hydrogen Ion; LysoPA(22:6(4Z,7Z,10Z,13Z,16Z,19Z)/0:0); NAD; NADH; PA(22:6(4Z,7Z,10Z,13Z,16Z,19Z)/16:0); PG(16:0/16:0); PGP(22:6(4Z,7Z,10Z,13Z,16Z,19Z)/16:0); Phosphate; Pyrophosphate; Water

## References
PMID 16678169, PMID 21173190, PMID 22409430, PMID 18238778, PMID 24549054, PMID 7772607, PMID 14702039, PMID 17974005